Cardiolipin Biosynthesis CL(8:0/11:0/i-20:0/24:0) (SMP0667924)

Organism: Rattus norvegicus
Category: Metabolite Pathway / Metabolic
Propagated by homology from SMP0226961

Summary
Cardiolipin (CL) is an important component of the inner mitochondrial membrane where it constitutes about 20% of the total lipid composition. It is essential for the optimal function of numerous enzymes that are involved in mitochondrial energy metabolism (Wikipedia). Cardiolipin biosynthesis occurs mainly in the mitochondria, but there also exists an alternative synthesis route for CDP-diacylglycerol that takes place in the endoplasmic reticulum. This second route may supplement this pathway. All membrane-localized enzymes are coloured dark green in the image. First, dihydroxyacetone phosphate (or glycerone phosphate) from glycolysis is used by the cytosolic enzyme glycerol-3-phosphate dehydrogenase [NAD(+)] to synthesize sn-glycerol 3-phosphate. Second, the mitochondrial outer membrane enzyme glycerol-3-phosphate acyltransferase esterifies an acyl-group to the sn-1 position of sn-glycerol 3-phosphate to form 1-acyl-sn-glycerol 3-phosphate (lysophosphatidic acid or LPA). Third, the enzyme 1-acyl-sn-glycerol-3-phosphate acyltransferase converts LPA into phosphatidic acid (PA or 1,2-diacyl-sn-glycerol 3-phosphate) by esterifying an acyl-group to the sn-2 position of the glycerol backbone. PA is then transferred to the inner mitochondrial membrane to continue cardiolipin synthesis. Fourth, magnesium-dependent phosphatidate cytidylyltransferase catalyzes the conversion of PA into CDP-diacylglycerol. Fifth, CDP-diacylglycerol--glycerol-3-phosphate 3-phosphatidyltransferase synthesizes phosphatidylglycerophosphate (PGP). Sixth, phosphatidylglycerophosphatase and protein-tyrosine phosphatase dephosphorylates PGP to form phosphatidylglycerol (PG). Last, cardiolipin synthase catalyzes the synthesis of cardiolipin by transferring a phosphatidyl group from a second CDP-diacylglycerol to PG. It requires a divalent metal cation cofactor.

References
PMID 15057822, PMID 22673903, PMID 15489334, PMID 15632090